One subsystem of 1768.0 (lanl/friendlyNets), a genome-scale metabolic model of Mycobacterium kansasii: 24 reactions and 37 genes.
The model file names no subsystems; reactions are grouped by the subsystem or pathway that their identifiers have in BiGG, VMH, KEGG or MetaCyc, so a group may be only a fragment of its pathway.

- H2O + L-Arginine -> Citrulline + NH3 in the cytosol. L-Arginine iminohydrolase (EC 3.5.3.6), encoded by WP_023367137.1.
- FAD + L-Proline <-> 1-Pyrroline-5-carboxylate + FADH2 in the cytosol. Proline dehydrogenase (EC 1.5.99.8), encoded by WP_023366572.1.
- NADP + L-Proline <-> NADPH + 2 H+ + 1-Pyrroline-5-carboxylate in the cytosol. L-Proline:NADP+ 5-oxidoreductase (EC 1.5.1.2), encoded by WP_172836668.1.
- NAD + L-Proline <-> NADH + 2 H+ + 1-Pyrroline-5-carboxylate in the cytosol. L-Proline:NAD+ 5-oxidoreductase (EC 1.5.1.2), encoded by WP_172836668.1.
- D-Proline + O2 -> 1-Pyrroline-2-carboxylate + H2O2 + H+ in the cytosol. D-Proline:oxygen oxidoreductase (deaminating) (EC 1.4.3.3), encoded by WP_036394070.1.
- 2-Oxoglutarate + N-Acetylornithine <-> 2-Acetamido-5-oxopentanoate + L-Glutamate in the cytosol. N2-Acetyl-L-ornithine:2-oxoglutarate aminotransferase (EC 2.6.1.11), encoded by WP_080674290.1.
- ATP + L-Glutamate -> L-Glutamyl 5-phosphate + ADP in the cytosol. ATP:L-glutamate 5-phosphotransferase (EC 2.7.2.11), encoded by WP_023365850.1.
- NADPH + H+ + L-Glutamyl 5-phosphate -> L-Glutamate5-semialdehyde + NADP + Phosphate in the cytosol. L-glutamate-5-semialdehyde:NADP+ 5-oxidoreductase (phosphorylating) (EC 1.2.1.41), encoded by WP_225722856.1.
- H2O + NAD + L-Glutamate5-semialdehyde -> NADH + L-Glutamate + 2 H+ in the cytosol. L-Glutamate 5-semialdehyde:NAD+ oxidoreductase (EC 1.2.1.88, 1.5.1.12), encoded by WP_023366574.1.
- Acetyl-CoA + L-Glutamate -> N-Acetyl-L-glutamate + CoA + H+ in the cytosol. Acetyl-CoA:L-glutamate N-acetyltransferase (EC 2.3.1.1), encoded by WP_023373753.1 or WP_083128726.1 or WP_023369448.1 or WP_023371933.1 or WP_036394093.1 or WP_225722974.1 or WP_023369198.1 or WP_023373095.1.
- N-Acetylornithine + L-Glutamate <-> Ornithine + N-Acetyl-L-glutamate in the cytosol. N2-Acetyl-L-ornithine:L-glutamate N-acetyltransferase (EC 2.3.1.35), encoded by WP_023373753.1.
- Ornithine + H+ -> Putrescine + CO2 in the cytosol. L-ornithine carboxy-lyase (putrescine-forming) (EC 4.1.1.17), encoded by WP_080674139.1.
- NADPH + H+ + Putrescine + L-Aspartate4-semialdehyde -> H2O + NADP + (2S)-2-amino-5-[(3-aminopropyl)amino]pentanoate in the cytosol. carboxyspermidine:NADP+ oxidoreductase (EC 1.5.1.-, 1.5.1.43), no gene assigned.
- (2S)-2-amino-5-[(3-aminopropyl)amino]pentanoate + H+ -> CO2 + Spermidine in the cytosol. carboxyspermidine carboxy-lyase (spermidine-forming) (EC 4.1.1.-, 4.1.1.96), no gene assigned.
- Ornithine + Carbamoylphosphate -> Phosphate + H+ + Citrulline in the cytosol. Carbamoyl-phosphate:L-ornithine carbamoyltransferase (EC 2.1.3.3), encoded by WP_023373759.1.
- ATP + N-Acetyl-L-glutamate <-> n-acetylglutamyl-phosphate + ADP in the cytosol. ATP:N-acetyl-L-glutamate 5-phosphotransferase (EC 2.7.2.8), encoded by WP_023373755.1.
- NADPH + H+ + n-acetylglutamyl-phosphate -> NADP + Phosphate + 2-Acetamido-5-oxopentanoate in the cytosol. N-acetyl-L-glutamate-5-semialdehyde:NADP+ 5-oxidoreductase (phosphrylating) (EC 1.2.1.38), encoded by WP_023373751.1.
- L-Glutamate5-semialdehyde -> H2O + H+ + 1-Pyrroline-5-carboxylate in the cytosol. L-glutamate 5-semialdehyde dehydratase (spontaneous), no gene assigned.
- 4-Guanidinobutanamide + H2O -> 4-Guanidinobutanoate + NH3 in the cytosol. 4-Guanidinobutanamide amidohydrolase (EC 3.5.1.4), encoded by WP_023370399.1.
- L-Arginine + H+ -> Agmatine + CO2 in the cytosol. L-arginine carboxy-lyase (agmatine-forming) (EC 4.1.1.19), encoded by WP_080674139.1 or WP_023373082.1.
- cis-4-Hydroxy-D-proline + O2 -> 1-Pyrroline-4-hydroxy-2-carboxylate + H2O2 + H+ in the cytosol. cis-4-Hydroxy-D-proline:oxygen oxidoreductase (deaminating) (EC 1.4.3.3), encoded by WP_036394070.1.
- 4-Aminobutanal + H2O + NADP -> NADPH + 2 H+ + GABA in the cytosol. 4-Aminobutyraldehyde:NAD+ oxidoreductase (EC 1.2.1.3), encoded by WP_083128512.1 or WP_023367615.1 or WP_023368772.1 or WP_023365236.1 or WP_023369511.1 or WP_036391844.1 or WP_023368173.1 or WP_036392781.1 or WP_023369748.1 or WP_016343721.1 or WP_023370353.1 or WP_083128547.1 or WP_083128538.1.
- H2O + NAD + 4-Aminobutanal -> NADH + 2 H+ + GABA in the cytosol. 4-aminobutanal:NAD+ 1-oxidoreductase (EC 1.2.1.-, 1.2.1.19, 1.2.1.3), encoded by WP_083128512.1 or WP_023367615.1 or WP_023368772.1 or WP_023365236.1 or WP_023369511.1 or WP_036391844.1 or WP_023368173.1 or WP_036392781.1 or WP_023369748.1 or WP_016343721.1 or WP_023370353.1 or WP_083128547.1 or WP_083128538.1.
- Allophanate + H2O + 3 H+ -> 2 CO2 + 2 NH3 in the cytosol. Urea-1-carboxylate amidohydrolase (EC 3.5.1.54), encoded by WP_023369830.1 and WP_023369828.1.

Subsystem: Arginine and proline metabolism